Klebsiella pneumoniae MGH 78578 SEED model (ModelSEED/ProjectNotebooks): Pentose phosphate pathway
Organism: Klebsiella pneumoniae subsp. pneumoniae MGH 78578
5 reactions and 14 genes.

1. Sedoheptulose-7-phosphate:D-glyceraldehyde-3-phosphate (rxn01200), EC 2.2.1.1
   Glyceraldehyde3-phosphate + Sedoheptulose7-phosphate <-> ribose-5-phosphate + D-Xylulose5-phosphate  (cytosol)
   Genes: (peg.1144) or (peg.2805) or (peg.3362) or (peg.612 and peg.613) or (peg.842 and peg.843)

2. D-Fructose 6-phosphate:D-glyceraldehyde-3-phosphate glycolaldehyde (rxn00785), EC 2.2.1.1
   D-fructose-6-phosphate + Glyceraldehyde3-phosphate <-> D-Xylulose5-phosphate + D-Erythrose4-phosphate  (cytosol)
   Genes: (peg.1144) or (peg.2805) or (peg.3362) or (peg.612 and peg.613) or (peg.842 and peg.843)

3. D-Ribulose-5-phosphate 3-epimerase (rxn01116), EC 5.1.3.1
   D-Ribulose5-phosphate <-> D-Xylulose5-phosphate  (cytosol)
   Genes: (peg.1756) or (peg.3799)

4. Sedoheptulose-7-phosphate:D-glyceraldehyde-3-phosphate (rxn01333), EC 2.2.1.2
   Glyceraldehyde3-phosphate + Sedoheptulose7-phosphate <-> D-fructose-6-phosphate + D-Erythrose4-phosphate  (cytosol)
   Genes: (peg.1143) or (peg.2804) or (peg.4284) or (peg.8)

5. beta-D-Glucose-6-phosphate:NADP+ 1-oxoreductase (rxn01975), EC 1.1.1.49
   NADP + beta-D-Glucose 6-phosphate <-> NADPH + H+ + 6-phospho-D-glucono-1-5-lactone  (cytosol)
   Genes: peg.2382